Organism: Saccharomyces cerevisiae S288C
Source: YMDB

## Proteins
Probable 1-acyl-sn-glycerol-3-phosphate acyltransferase (SLC1, YDL052C, P33333); Glycerol-3-phosphate O-acyltransferase 1 (GPT1, YBL011W, P32784); Glycerol-3-phosphate O-acyltransferase 2 (GPT2, YKR067W, P36148); Lysophospholipid acyltransferase (ALE1, YOR175C, Q08548); CDP-diacylglycerol--glycerol-3-phosphate 3-phosphatidyltransferase (PGS1, YCL004W, P25578); Phosphatidate cytidylyltransferase (CDS1, YBR029C, P38221); Cardiolipin synthase (CRD1, YDL142C, Q07560); Lipase 5 (TGL5, YOR081C, Q12043); Lipase 4 (TGL4, YKR089C, P36165); Phosphatidylglycerophosphatase GEP4, mitochondrial (GEP4, YHR100C, P38812); Taz1p (N1NWI7); Cld1p (N1P9W4); Mitochondrial distribution and morphology protein 35 (MDM35, YKL053C-A, O60200); Mitochondrial distribution and morphology protein 10 (MDM10, YAL010C, P18409); Maintenance of mitochondrial morphology protein 1 (MMM1, YLL006W, P41800); Mitochondrial distribution and morphology protein 34 (MDM34, YGL219C, P53083); Phosphatidate cytidylyltransferase, mitochondrial (TAM41, YGR046W, P53230); Protein UPS1, mitochondrial (UPS1, YLR193C, Q05776); Lysophosphatidic acid:oleoyl-CoA acyltransferase 1 (LOA1, YPR139C, Q06508); Mitochondrial distribution and morphology protein 12 (MDM12, YOL009C, Q92328)

## Metabolites
Coenzyme A; Glycerol 3-phosphate; Pyrophosphate; LPA(16:0/0:0); Cytidine triphosphate; Palmityl-CoA; Dihydroxyacetone phosphate; Cytidine monophosphate; NADPH; NADP; hexadec-2-enoyl-CoA; palmitoyl-CoA; hydron; water; phosphate; PA(16:0/16:1(9Z)); CL(10:0/15:0/18:1(9Z)/27:1(9Z)); 1-MLCL(0:0/10:0/15:0/18:1(9Z)); 2-MLCL(10:0/15:0/18:1(9Z)/0:0); CDP-DG(10:0/15:0); CDP-DG(18:1(9Z)/27:1(9Z)); PA(10:0/15:0); PGP(16:0/16:0); PG(16:0/16:0); Glycerone phosphate

## Reactions of these enzymes among the pathway's metabolites
1. PA(10:0/15:0) + Hydrogen Ion + Cytidine triphosphate => Pyrophosphate + CDP-DG(10:0/15:0); enzyme: Phosphatidate cytidylyltransferase (CDS1), Phosphatidate cytidylyltransferase, mitochondrial (TAM41)
2. CDP-DG(10:0/15:0) + Glycerol 3-phosphate => PGP(16:0/16:0) + Hydrogen Ion + Cytidine monophosphate; enzyme: CDP-diacylglycerol--glycerol-3-phosphate 3-phosphatidyltransferase (PGS1)
3. PGP(16:0/16:0) + water => phosphate + PG(16:0/16:0); enzyme: Phosphatidylglycerophosphatase GEP4, mitochondrial (GEP4)
4. PG(16:0/16:0) + CDP-DG(18:1(9Z)/27:1(9Z)) => Cytidine monophosphate + Hydrogen Ion + CL(10:0/15:0/18:1(9Z)/27:1(9Z)); enzyme: Cardiolipin synthase (CRD1)
5. CL(10:0/15:0/18:1(9Z)/27:1(9Z)) => 1-MLCL(0:0/10:0/15:0/18:1(9Z)); enzyme: Cld1p (N1P9W4)
6. 2-MLCL(10:0/15:0/18:1(9Z)/0:0) => CL(10:0/15:0/18:1(9Z)/27:1(9Z)); enzyme: Taz1p (N1NWI7)

Pathway: Cardiolipin Biosynthesis CL(10:0/15:0/18:1(9Z)/27:1(9Z)) (PW004854)